Pathway: Bacterial secretion system - Mycobacterium sp. VKM Ac-1817D
KEGG pathway myv03070
Organism: Mycobacterium sp. VKM Ac-1817D (Prokaryotes > Bacteria > Actinomycetota > Mycobacterium)
Genes are placed on KEGG's reference pathway by orthology. The organism may not use every step.
Class: Environmental Information Processing > Membrane transport

[Genes]
- G155_13480: preprotein translocase subunit SecD [K03072]
- G155_13485: preprotein translocase subunit SecF [K03074]
- G155_06845: preprotein translocase subunit SecE [K03073]
- G155_14085: preprotein translocase subunit SecG [K03075]
- G155_07410: preprotein translocase subunit SecY [K03076]
- G155_13475: preprotein translocase subunit YajC [K03210]
- G155_30195: protein translocase component YidC [K03217]
- G155_09465: preprotein translocase subunit SecA [K03070; EC 7.4.2.8]
- secA (G155_16610): preprotein translocase subunit SecA [K03070; EC 7.4.2.8]
- G155_11660: cell division protein FtsY [K03110]
- G155_11685: signal recognition particle [K03106; EC 3.6.5.4]
- G155_17620: preprotein translocase subunit TatA [K03116]
- G155_22005: preprotein translocase subunit TatB [K03117]
- G155_17615: preprotein translocase subunit TatC [K03118]
